One subsystem of SRR9206127.asm1 (Gibbons-Lab/2021_microbiome_course_data), a genome-scale metabolic model of an organism or community that the file does not name: 4 reactions and 3 genes.
The model file names no subsystems; reactions are grouped by the subsystem or pathway that their identifiers have in BiGG, VMH, KEGG or MetaCyc, so a group may be only a fragment of its pathway.

- CTP + D-Tagatose 6-phosphate -> CDP + H+ + D-Tagatose 1,6-biphosphate in the cytosol. CT6PT, encoded by k141_1_85.
- Beta D-Galactose -> D-Galactose in the cytosol. Aldose 1-epimerase (galactose) (EC 5.1.3.3), encoded by k141_35_22. Rhea 28675, 28676; MetaNetX MNXR99987.
- H2O + Raffinose -> D-Galactose + Sucrose in the cytosol. Raffinose galactohydrolase (EC 3.2.1.22), encoded by k141_64_259. KEGG R01103, R06070; MetaNetX MNXR103419.
- D-Tagatose 6-phosphate + UTP -> H+ + D-Tagatose 1,6-biphosphate + UDP in the cytosol. UT6PT, encoded by k141_1_85.

Subsystem: Galactose metabolism